AGORA2 Lactobacillus delbrueckii subsp bulgaricus ND02: Squalene and cholesterol synthesis
Organism: Lactobacillus delbrueckii subsp bulgaricus ND02
6 reactions and 13 genes.
Reactions are grouped by the subsystem they have in other AGORA2 strains.

reaction | equation | compartment | EC | gene rule | PMID
Hydroxymethylglutaryl CoA reductase (ir) | 2 proton + Hydroxymethylglutaryl-CoA + 2 Nicotinamide adenine dinucleotide - reduced => Coenzyme A + (R)-mevalonate + 2 Nicotinamide adenine dinucleotide | cytoplasm | 1.1.1.88 | LDBND_RS04005 or WP_013439429.1 | -
Mevalonate Kinase (ATP) Cytosol | ATP + (R)-mevalonate => (R)-5-phosphonatomevalonate(3-) + ADP + proton | cytoplasm | - | WP_013439493.1 or LDBND_RS04515 or WP_013438884.1 or LDBND_RS00205 | -
Phosphomevalonate Kinase, Cytosol | (R)-5-phosphonatomevalonate(3-) + ATP => (R)-5-Diphosphomevalonate + ADP | cytoplasm | - | WP_013439491.1 or LDBND_RS04505 | -
Diphosphomevalonate Decarboxylase, Cytosol | (R)-5-Diphosphomevalonate + ATP => ADP + Carbon dioxide + Isopentenyl diphosphate + hydrogenphosphate | cytoplasm | - | WP_013439492.1 or LDBND_RS04510 | -
Isopentenyl-Diphosphate D-Isomerase | Isopentenyl diphosphate <=> Dimethylallyl diphosphate | cytoplasm | 5.3.3.2 | LDBND_RS04500 | -
Hydroxymethylglutaryl CoA synthase | Coenzyme A + proton + Hydroxymethylglutaryl-CoA <=> Acetoacetyl-CoA + Acetyl-CoA + Water | cytoplasm | 2.3.3.10 | WP_003619893.1 or LDBND_RS04010 | -